Valine, leucine, and isoleucine metabolism in Ewingella americana ATCC 33852
Subsystem of AGORA2 Ewingella americana ATCC 33852, a genome-scale metabolic model of Ewingella americana ATCC 33852, version 2.01. It holds 25 reactions and 23 genes.

1. (R)-2,3-Dihydroxy-3-methylpentanoate:NADP+ oxidoreductase, EC 1.1.1.86
   (R)-2,3-Dihydroxy-3-methylpentanoate + NADP+ ⇌ (R)-3-Hydroxy-3-methyl-2-oxopentanoate + H+ + NADPH  (cytosol)
   Genes: GEAM_RS18985
   MetaNetX MNXR83171

2. (S)-2-Aceto-2-hydroxybutanoate isomerase, EC 1.1.1.86, 5.4.99.3
   (S)-2-Aceto-2-hydroxybutanoate ⇌ (R)-3-Hydroxy-3-methyl-2-oxopentanoate  (cytosol)
   Genes: GEAM_RS18985
   MetaNetX MNXR76597

3. acyl-CoA dehydrogenase (Isobutiryl-CoA), EC 1.3.8.1
   2 isobutyryl-CoA(4-) + O2 → 2 2-Methylprop-2-enoyl-CoA + 2 H2O  (cytosol)
   Genes: GEAM_RS02650
   MetaNetX MNXR428

4. dihydroxy-acid dehydratase (2,3-dihydroxy-3-methylbutanoate), EC 4.2.1.9
   (R)-2,3-Dihydroxy-3-methylbutanoate → 3-methyl-2-oxobutanoate + H2O  (cytosol)
   Genes: GEAM_RS18970
   MetaNetX MNXR68691

5. 3-methyl-2-oxobutanoate synthase, EC 2.3.3.13, 4.1.3.12
   3-Carboxy-3-hydroxy-4-methylpentanoate + CoA + H+ ⇌ 3-methyl-2-oxobutanoate + Acetyl-CoA + H2O  (cytosol)
   Genes: GEAM_RS01275 or GEAM_RS11285
   MetaNetX MNXR3135

6. Valine Transaminase, EC 2.6.1.42, 2.6.1.6
   2-Oxoglutarate + L-valine ⇌ 3-methyl-2-oxobutanoate + L-glutamate  (cytosol)
   Genes: GEAM_RS18965
   KEGG R01214; MetaNetX MNXR96230

7. Valine-pyruvate aminotransferase, reversible, EC 2.6.1.66
   Pyruvate + L-valine ⇌ 3-methyl-2-oxobutanoate + L-alanine  (cytosol)
   Genes: GEAM_RS18085
   MetaNetX MNXR5342

8. Isoleucine Transaminase, EC 2.6.1.42
   2-Oxoglutarate + L-isoleucine ⇌ 3-methyl-2-oxopentanoate + L-glutamate  (cytosol)
   Genes: GEAM_RS18965
   Rhea 24804; KEGG R02199; MetaNetX MNXR96228

9. 2-oxoisovalerate dehydrogenase (acylating; 3-methyl-2-oxopentanoate), EC 1.2.1.25
   3-methyl-2-oxopentanoate + CoA + NAD+ → 2-methylbutanoyl-CoA(4-) + CO2 + NADH  (cytosol)
   MetaNetX MNXR79602

10. (S)-2-methylbutanoyl-CoA:oxygen 2,3-oxidoreductase, EC 1.3.8.1
   2 2-methylbutanoyl-CoA(4-) + O2 → 2 2-methylcrotonoyl-CoA(4-) + 2 H2O  (cytosol)
   Genes: GEAM_RS02650
   MetaNetX MNXR79601

11. Leucine Transaminase, EC 2.6.1.42, 2.6.1.6, 2.6.1.67
   2-Oxoglutarate + L-leucine ⇌ 4-methyl-2-oxopentanoate + L-glutamate  (cytosol)
   Genes: GEAM_RS18965
   Rhea 18324; KEGG R01090; MetaNetX MNXR96229

12. 2-oxoisovalerate dehydrogenase (acylating; 4-methyl-2-oxopentaoate), EC 1.2.1.25
   4-methyl-2-oxopentanoate + CoA + NAD+ ⇌ CO2 + Isovaleryl-CoA + NADH  (cytosol)
   MetaNetX MNXR3955

13. Dihydroxy-acid dehydratase (2,3-dihydroxy-3-methylpentanoate), EC 4.2.1.9
   (R)-2,3-Dihydroxy-3-methylpentanoate → 3-methyl-2-oxopentanoate + H2O  (cytosol)
   Genes: GEAM_RS18970
   MetaNetX MNXR79704

14. 3 hydroxyisobutyrate dehydrogenase, EC 1.1.1.31
   3-hydroxy-2-methylpropanoate + NAD+ → 2-methyl-3-oxopropanoate + H+ + NADH  (cytosol)
   Genes: GEAM_RS12265 or GEAM_RS19500
   MetaNetX MNXR2960

15. 3-isopropylmalate dehydrogenase (EC 1.1.1.85)
   3-Carboxy-2-hydroxy-4-methylpentanoate + NAD+ ⇌ 3-Carboxy-4-methyl-2-oxopentanoate + H+ + NADH  (cytosol)
   Genes: GEAM_RS01270
   MetaNetX MNXR3132

16. 3-isopropylmalate dehydratase, EC 4.2.1.33
   3-Carboxy-2-hydroxy-4-methylpentanoate ⇌ 2-Isopropylmaleate + H2O  (cytosol)
   Genes: (GEAM_RS04700 or GEAM_RS01260) or (GEAM_RS01265 or GEAM_RS04705) or ((GEAM_RS01260 or GEAM_RS04700) and (GEAM_RS01265 or GEAM_RS04705))
   MetaNetX MNXR3134

17. 2-isopropylmalate hydratase, EC 4.2.1.33
   2-Isopropylmaleate + H2O ⇌ 3-Carboxy-3-hydroxy-4-methylpentanoate  (cytosol)
   Genes: (GEAM_RS04700 or GEAM_RS01260) or (GEAM_RS04705 or GEAM_RS01265) or ((GEAM_RS01260 or GEAM_RS04700) and (GEAM_RS01265 or GEAM_RS04705))
   MetaNetX MNXR3133

18. ketol-acid reductoisomerase (2,3-dihydroxy-3-methylbutanoate), EC 1.1.1.86
   (R)-2,3-Dihydroxy-3-methylbutanoate + NADP+ ⇌ (S)-2-Acetolactate + H+ + NADPH  (cytosol)
   Genes: GEAM_RS18985
   MetaNetX MNXR69294

19. 2-Acetolactate pyruvate-lyase (carboxylating), EC 2.2.1.6
   (S)-2-Acetolactate + Thiamine diphosphate ⇌ Hydroxy ethyl Thiamin diphosphate + Pyruvate  (cytosol)
   Genes: ((GEAM_RS01290 or GEAM_RS18955) and (GEAM_RS18960 or GEAM_RS01295)) or GEAM_RS06630
   MetaNetX MNXR70454

20. (S)-2-Aceto-2-hydroxybutanoate pyruvate-lyase (carboxylating), EC 2.2.1.6
   2-Oxobutanoate + Hydroxy ethyl Thiamin diphosphate ⇌ (S)-2-Aceto-2-hydroxybutanoate + Thiamine diphosphate  (cytosol)
   Genes: (GEAM_RS01290 or GEAM_RS18955) and (GEAM_RS18960 or GEAM_RS01295)
   MetaNetX MNXR79679

21. pyruvatethiamin diphosphate acetaldehydetransferase, EC 2.2.1.6
   H+ + Pyruvate + Thiamine diphosphate → CO2 + Hydroxy ethyl Thiamin diphosphate  (cytosol)
   Genes: GEAM_RS12515 or ((GEAM_RS01290 or GEAM_RS18955) and (GEAM_RS18960 or GEAM_RS01295)) or GEAM_RS06630 or GEAM_RS01465
   MetaNetX MNXR73600

22. Lipoamide synthase, EC 1.2.4.1
   S-Acetyldihydrolipoamide + Thiamine diphosphate → Hydroxy ethyl Thiamin diphosphate + lipoamide  (cytosol)
   Genes: GEAM_RS01465
   MetaNetX MNXR79609

23. (S)-2-Acetolactate isomerase, EC 5.4.99.3, 1.1.1.86
   (S)-2-Acetolactate ⇌ 2-Oxo-3-hydroxyisovalerate  (cytosol)
   Genes: GEAM_RS18985
   MetaNetX MNXR74397

24. ketol-acid reductoisomerase (2,3-dihydroxy-3-methylbutanoate), EC 1.1.1.86
   (R)-2,3-Dihydroxy-3-methylbutanoate + NADP+ ⇌ 2-Oxo-3-hydroxyisovalerate + H+ + NADPH  (cytosol)
   Genes: GEAM_RS18985
   MetaNetX MNXR74267

25. 2-Methylacetyl-CoA thiolase, EC 2.3.1.16
   2-methylacetoacetyl-CoA(4-) + CoA → Acetyl-CoA + Propanoyl-CoA  (cytosol)
   Genes: GEAM_RS19495 or GEAM_RS12270
   MetaNetX MNXR342